Lactobacillus plantarum strain Nizo2029 (Tjmoutinho/Lactobacillus): Pyruvate metabolism
Organism: Lactiplantibacillus plantarum
9 reactions and 21 genes.
The model file names no subsystems; reactions are grouped by the subsystem or pathway that their identifiers have in BiGG, VMH, KEGG or MetaCyc, so a group may be only a fragment of its pathway.

- 2 Cytochrome c3+ + D-Lactate <-> Pyruvate + 2 H+ + 2 Cytochrome c2+ in the cytosol. (R)-Lactate:ferricytochrome-c 2-oxidoreductase (EC 1.1.2.4), encoded by 1590_._231_._peg_._2254 or 1590_._231_._peg_._784.
- O2 + Phosphate + Pyruvate + H+ -> CO2 + H2O2 + Acetylphosphate in the cytosol. Pyruvate:oxygen 2-oxidoreductase (phosphorylating) (EC 1.2.3.3), encoded by 1590_._231_._peg_._2234 or 1590_._231_._peg_._2236 or 1590_._231_._peg_._295 or 1590_._231_._peg_._297 or 1590_._231_._peg_._531.
- H2O + ATP + Pyruvate -> Phosphate + AMP + Phosphoenolpyruvate + 3 H+ in the cytosol. ATP:pyruvate,water phosphotransferase (EC 2.7.9.2), encoded by 1590_._231_._peg_._54.
- NAD + D-Lactate <-> NADH + Pyruvate + H+ in the cytosol. (R)-Lactate:NAD+ oxidoreductase (EC 1.1.1.28), encoded by (1590_._231_._peg_._2254 or 1590_._231_._peg_._784) or (1590_._231_._peg_._2254 or 1590_._231_._peg_._784).
- 2 Cytochrome c3+ + L-Lactate <-> Pyruvate + 2 H+ + 2 Cytochrome c2+ in the cytosol. (S)-Lactate:ferricytochrome-c 2-oxidoreductase (EC 1.1.2.3), encoded by 1590_._231_._peg_._1063 or 1590_._231_._peg_._1739 or 1590_._231_._peg_._1885 or 1590_._231_._peg_._1954 or 1590_._231_._peg_._2114 or 1590_._231_._peg_._2184.
- Acetyl-CoA + Formate <-> CoA + Pyruvate in the cytosol. Acetyl-CoA:formate C-acetyltransferase (EC 2.3.1.54), encoded by (1590_._231_._peg_._2088 or 1590_._231_._peg_._2428) or (1590_._231_._peg_._2086 or 1590_._231_._peg_._2429).
- Oxaloacetate + H+ -> CO2 + Pyruvate in the cytosol. oxaloacetate carboxy-lyase (pyruvate-forming) (EC 1.1.1.38, 1.1.1.40, 4.1.1.112), encoded by 1590_._231_._peg_._610.
- NAD + L-Malate -> NADH + CO2 + Pyruvate in the cytosol. (S)-malate:NAD+ oxidoreductase (decarboxylating) (EC 1.1.1.38, 1.1.1.39), encoded by 1590_._231_._peg_._763.
- NADP + L-Malate -> NADPH + CO2 + Pyruvate in the cytosol. (S)-Malate:NADP+ oxidoreductase(oxaloacetate-decarboxylating) (EC 1.1.1.40), encoded by 1590_._231_._peg_._2181.